Cardiolipin Biosynthesis CL(18:1(9Z)/14:0/18:0/22:5(4Z,7Z,10Z,13Z,16Z)) (SMP0291338)

Organism: Mus musculus
Category: Metabolite Pathway / Metabolic

Description
Cardiolipin (CL) is an important component of the inner mitochondrial membrane where it constitutes about 20% of the total lipid composition. It is essential for the optimal function of numerous enzymes that are involved in mitochondrial energy metabolism (Wikipedia). Cardiolipin biosynthesis occurs mainly in the mitochondria, but there also exists an alternative synthesis route for CDP-diacylglycerol that takes place in the endoplasmic reticulum. This second route may supplement this pathway. All membrane-localized enzymes are coloured dark green in the image. First, dihydroxyacetone phosphate (or glycerone phosphate) from glycolysis is used by the cytosolic enzyme glycerol-3-phosphate dehydrogenase [NAD(+)] to synthesize sn-glycerol 3-phosphate. Second, the mitochondrial outer membrane enzyme glycerol-3-phosphate acyltransferase esterifies an acyl-group to the sn-1 position of sn-glycerol 3-phosphate to form 1-acyl-sn-glycerol 3-phosphate (lysophosphatidic acid or LPA). Third, the enzyme 1-acyl-sn-glycerol-3-phosphate acyltransferase converts LPA into phosphatidic acid (PA or 1,2-diacyl-sn-glycerol 3-phosphate) by esterifying an acyl-group to the sn-2 position of the glycerol backbone. PA is then transferred to the inner mitochondrial membrane to continue cardiolipin synthesis. Fourth, magnesium-dependent phosphatidate cytidylyltransferase catalyzes the conversion of PA into CDP-diacylglycerol. Fifth, CDP-diacylglycerol--glycerol-3-phosphate 3-phosphatidyltransferase synthesizes phosphatidylglycerophosphate (PGP). Sixth, phosphatidylglycerophosphatase and protein-tyrosine phosphatase dephosphorylates PGP to form phosphatidylglycerol (PG). Last, cardiolipin synthase catalyzes the synthesis of cardiolipin by transferring a phosphatidyl group from a second CDP-diacylglycerol to PG. It requires a divalent metal cation cofactor.

Reactions among these elements
1. Dihydroxyacetone phosphate + NADH => Glycerol 3-phosphate + NAD; catalysed by Glycerol-3-phosphate dehydrogenase [NAD(+)], cytoplasmic (Gpd1)
2. Oleoyl-CoA + Glycerol 3-phosphate => Coenzyme A + LysoPA(18:1(9Z)/0:0); catalysed by Glycerol-3-phosphate acyltransferase (Gpam), glycerol-3-phosphate acyltransferase

Proteins
Glycerol-3-phosphate dehydrogenase [NAD(+)], cytoplasmic (Gpd1, P13707); Glycerol-3-phosphate dehydrogenase [NAD(+)], cytoplasmic (Gpd1, Q5DTS5); 1-Acyl-sn-glycerol-3-phosphate acyltransferase epsilon (Agpat5, Q9D1E8); 1-acyl-sn-glycerol-3-phosphate acyltransferase epsilon (Agpat5, Q8CGN6); Phosphatidate cytidylyltransferase 2 (Cds2, Q99L43); Phosphatidate cytidylyltransferase 2 (Cds2, Q6NSU1); CDP-diacylglycerol--glycerol-3-phosphate 3-phosphatidyltransferase, mitochondrial (Pgs1, Q8BHF7); CDP-diacylglycerol--glycerol-3-phosphate 3-phosphatidyltransferase, mitochondrial (Pgs1, Q8R4R7); Phosphatidylglycerophosphatase and protein-tyrosine phosphatase 1 (Ptpmt1, Q66GT5); Phosphatidylglycerophosphatase and protein-tyrosine phosphatase 1 (Ptpmt1, Q9D622); Glycerol-3-phosphate acyltransferase; Cardiolipin synthase

Genes in the diagram
Gpam, Crls1

Metabolites
CDP-DG(18:0/22:5(4Z,7Z,10Z,13Z,16Z)); CDP-DG(18:1(9Z)/14:0); Coenzyme A; Cytidine monophosphate; Cytidine triphosphate; Dihydroxyacetone phosphate; Glycerol 3-phosphate; Hydrogen Ion; LysoPA(18:1(9Z)/0:0); NAD; NADH; Oleoyl-CoA; PA(18:1(9Z)/14:0); PG(16:0/16:0); PGP(18:1(9Z)/14:0); Phosphate; Pyrophosphate; Tetradecanoyl-CoA ; Water

References
PMID 3027100, PMID 3755721, PMID 3015943, PMID 1721057, PMID 16682971, PMID 16141072